One subsystem of AGORA2 Ruminococcus bicirculans ERR1022350, a genome-scale metabolic model of Ruminococcus bicirculans ERR1022350, version 2.01: 4 reactions and 2 genes.

1. Alanyl Aminopeptidase (Cys-Gly), EC 3.4.11.1, 3.4.11.2, 3.4.11.23, 3.4.13.-, 3.4.13.18
   L-cysteinylglycine + Water -> L-cysteine + Glycine  (cytosol)
   Genes: ERR1022350.contigs.RAST.CDS.1472 or ERR1022350.contigs.RAST.CDS.1841

2. Gamma-Glutamylcysteine Synthetase, EC 6.3.2.2
   ATP + L-cysteine + L-glutamate -> ADP + gamma-L-Glutamyl-L-cysteine + proton + hydrogenphosphate  (cytosol)

3. Glutathione Synthetase, EC 6.3.2.3
   ATP + gamma-L-Glutamyl-L-cysteine + Glycine -> ADP + Reduced glutathione + proton + hydrogenphosphate  (cytosol)

4. Gamma-glutamyltransferase, EC 2.3.2.2
   L-cysteinylglycine + L-glutamate -> Reduced glutathione + Water  (cytosol)

Genes: ERR1022350.contigs.RAST.CDS.1472, ERR1022350.contigs.RAST.CDS.1841

Subsystem: Glutathione metabolism